Arginine and proline metabolism in Lacticaseibacillus paracasei
Subsystem of Lactobacillus paracasei strain CAUH35 (Tjmoutinho/Lactobacillus), a genome-scale metabolic model of Lacticaseibacillus paracasei. It holds 11 reactions and 9 genes.
The model file names no subsystems; reactions are grouped by the subsystem or pathway that their identifiers have in BiGG, VMH, KEGG or MetaCyc, so a group may be only a fragment of its pathway.

reaction | equation | compartment | EC | gene rule | PMID
rxn00179_c: ATP:L-glutamate 5-phosphotransferase | ATP + L-Glutamate ⇌ ADP + L-Glutamyl 5-phosphate | cytosol | 2.7.2.11 | 1597_._19_._peg_._2412 | -
rxn02373_c: L-glutamate-5-semialdehyde:NADP+ 5-oxidoreductase (phosphorylating) | NADPH + H+ + L-Glutamyl 5-phosphate → NADP + Phosphate + L-Glutamate5-semialdehyde | cytosol | 1.2.1.41 | 1597_._19_._peg_._2411 | -
rxn02374_c: L-glutamate 5-semialdehyde dehydratase (spontaneous) | L-Glutamate5-semialdehyde → H2O + H+ + 1-Pyrroline-5-carboxylate | cytosol | - | - | -
rxn00931_c: L-Proline:NADP+ 5-oxidoreductase | NADP + L-Proline ⇌ NADPH + 2 H+ + 1-Pyrroline-5-carboxylate | cytosol | 1.5.1.2 | 1597_._19_._peg_._1789 | -
rxn00929_c: L-Proline:NAD+ 5-oxidoreductase | NAD + L-Proline ⇌ NADH + 2 H+ + 1-Pyrroline-5-carboxylate | cytosol | 1.5.1.2 | 1597_._19_._peg_._1789 | -
rxn05127_c: gamma-glutamyl-gamma aminobutyric acid dehydrogenase | H2O + NADP + gamma-glutamyl-gamma-butyraldehyde → NADPH + 2 H+ + gamma-Glutamyl-GABA | cytosol | 1.2.1.- | 1597_._19_._peg_._89 | -
rxn01851_c: 4-aminobutanal:NAD+ 1-oxidoreductase | H2O + NAD + 4-Aminobutanal → NADH + 2 H+ + GABA | cytosol | 1.2.1.-, 1.2.1.19, 1.2.1.3 | 1597_._19_._peg_._89 or 1597_._19_._peg_._2476 | -
rxn01461_c: L-Arginine:4-aminobutanoate amidinotransferase | L-Arginine + GABA ⇌ Ornithine + 4-Guanidinobutanoate | cytosol | 2.1.4.1 | 1597_._19_._peg_._348 | -
rxn00470_c: L-ornithine carboxy-lyase (putrescine-forming) | Ornithine + H+ → CO2 + Putrescine | cytosol | 4.1.1.17 | 1597_._19_._peg_._1632 or 1597_._19_._peg_._86 | -
rxn00471_c: L-ornithine ammonia-lyase (cyclizing; L-proline-forming) | Ornithine ⇌ NH3 + L-Proline | cytosol | 4.3.1.12 | 1597_._19_._peg_._327 | -
rxn05126_c: rxn05126 | H2O + NAD + gamma-glutamyl-gamma-butyraldehyde → NADH + 2 H+ + gamma-Glutamyl-GABA | cytosol | 1.2.1.- | 1597_._19_._peg_._89 | -